Propanoate metabolism in Clostridium clostridioforme 90A3
Subsystem of AGORA2 Clostridium clostridioforme 90A3, a genome-scale metabolic model of Clostridium clostridioforme 90A3, version 2.01. It holds 10 reactions and 26 genes.

reaction | equation | compartment | EC | gene rule | PMID
2-Hydroxybutyrate:NAD+ Oxidoreductase | 2-Hydroxybutyrate + NAD+ ⇌ 2-Oxobutanoate + H+ + NADH | cytosol | 1.1.1.27 | HMPREF1088_RS00870 or WP_002586331.1 | -
2-Oxobutanoate formate lyase | 2-Oxobutanoate + CoA → Formate + Propanoyl-CoA | cytosol | 2.3.1.54 | HMPREF1088_RS13820 or HMPREF1088_RS21420 or HMPREF1088_RS21425 or HMPREF1088_RS21350 | -
Propanoyl-CoA:acetyl-CoA C-acyltransferase | choloyl-CoA(4-) + Propanoyl-CoA ⇌ 3alpha,7alpha,12alpha-trihydroxy-24-oxo-5beta-cholestan-26-oyl-CoA(4-) + CoA | cytosol | - | WP_038259377.1 or HMPREF1088_RS01700 or HMPREF1088_RS14725 | -
Phosphate acetyltransferase | phosphate + Propanoyl-CoA → CoA + Propanoyl phosphate | cytosol | 2.3.1.8 | HMPREF1088_RS13770 or HMPREF1088_RS15030 or WP_002584357.1 or WP_002583273.1 | -
Propionate kinase | ADP + Propanoyl phosphate ⇌ ATP + Propionate | cytosol | 2.7.2.1 | WP_002583272.1 or HMPREF1088_RS13775 | -
S 2 Methyl 3 oxopropanoyl CoA pyruvate carboxyltransferase | (S)-methylmalonyl-CoA(5-) + Pyruvate ⇌ Oxaloacetate + Propanoyl-CoA | cytosol | - | WP_002583405.1 or HMPREF1088_RS13050 | -
Malonyl CoA pyruvate carboxytransferase | Malonyl-CoA + Pyruvate ⇌ Acetyl-CoA + Oxaloacetate | cytosol | - | WP_002583405.1 or HMPREF1088_RS13050 | -
Acetoacetyl Coenzyme A:Acetate Coa-Transferase | Acetoacetate + ATP + CoA → Acetoacetyl-CoA + AMP + Diphosphate | cytosol | 6.2.1.16 | (HMPREF1088_RS07755 or WP_002585911.1 or HMPREF1088_RS06560 or HMPREF1088_RS21905 or HMPREF1088_RS03050) and unknown gene | -
ATP:branched-chain-fatty-acid 1-phosphotransferase | ATP + H+ + Isobutyrate, 2-Methylpropanoate ⇌ 2-Methylpropanoyl phosphate + ADP | cytosol | - | WP_002585883.1 or WP_002583746.1 | -
3-Oxopropanoate:NADP+ oxidoreductase (decarboxylating, CoA-acetylating) | CoA + 3-oxopropanoate + NADP+ ⇌ H+ + Malonyl-CoA + NADPH | cytosol | - | WP_002583313.1 or HMPREF1088_RS13555 | -